Lactobacillus casei subsp. casei ATCC 393 (Tjmoutinho/Lactobacillus): Pentose and glucuronate interconversions
Organism: Lacticaseibacillus casei DSM 20011 = JCM 1134 = ATCC 393
6 reactions and 8 genes.
The model file names no subsystems; reactions are grouped by the subsystem or pathway that their identifiers have in BiGG, VMH, KEGG or MetaCyc, so a group may be only a fragment of its pathway.

1. D-xylose aldose-ketose-isomerase (rxn01044_c), EC 5.3.1.5
   Xylose ⇌ D-Lyxulose  (cytosol)
   Genes: 219334_._4_._peg_._1034

2. UTP:alpha-D-glucose-1-phosphate uridylyltransferase (rxn00213_c), EC 2.7.7.9
   UTP + Glucose-1-phosphate ⇌ PPi + UDP-glucose  (cytosol)
   Genes: 219334_._4_._peg_._1008

3. ATP:L-xylulose 1-phosphotransferase (rxn01390_c), EC 2.7.1.5
   ATP + L-Lyxulose ⇌ ADP + H+ + L-Xylulose 1-phosphate  (cytosol)
   Genes: 219334_._4_._peg_._2546 or 219334_._4_._peg_._2587

4. L-ribulose-5-phosphate 3-epimerase (rxn02321_c), EC 5.-.-.-, 5.1.3.1, 5.1.3.22
   L-ribulose-5-phosphate ⇌ L-Xylulose 5-phosphate  (cytosol)
   Genes: 219334_._4_._peg_._1722 or 219334_._4_._peg_._479

5. L-Arabitol:NADP+ 1-oxidoreductase (rxn01291_c), EC 1.1.1.21
   NADP + L-Lyxitol ⇌ NADPH + H+ + L-Arabinose  (cytosol)
   Genes: 219334_._4_._peg_._166

6. L-Arabinose aldose-ketose-isomerase (rxn01292_c), EC 5.3.1.4
   L-Arabinose ⇌ L-Ribulose  (cytosol)
   Genes: 219334_._4_._peg_._239

Genes: 219334_._4_._peg_._239, 219334_._4_._peg_._1034, 219334_._4_._peg_._1008, 219334_._4_._peg_._2546, 219334_._4_._peg_._2587, 219334_._4_._peg_._1722, 219334_._4_._peg_._479, 219334_._4_._peg_._166